p-cymene degradation to p-cumate in an organism or community that the file does not name
Subsystem of filtered-Reactions.tbl (DriesClose/Validation-PaRMMoSaHN), a genome-scale metabolic model of an organism or community that the file does not name. It holds 5 reactions and 3 genes.

reaction | equation | compartment | EC | gene rule | PMID
rxn01032_c0: Benzaldehyde:NAD+ oxidoreductase | H2O + NAD + Benzaldehyde <-> 2 H+ + NADH + Benzoate | cytosol | 1.2.1.29 | EGBHEG_04120 or EGBHEG_26430 or EGBHEG_26450 | -
rxn01918_c0: Gentisate aldehyde:NAD+ oxidoreductase | H2O + NAD + Gentisate aldehyde <-> 2 H+ + NADH + Gentisate | cytosol | 1.2.1.29 | EGBHEG_04120 or EGBHEG_26430 or EGBHEG_26450 | -
rxn01943_c0: 4-Hydroxyphenylacetaldehyde:NAD+ oxidoreductase | H2O + NAD + 4-Hydroxyphenylacetaldehyde <-> 2 H+ + NADH + 4-Hydroxyphenylacetate | cytosol | 1.2.1.29 | EGBHEG_04120 or EGBHEG_26430 or EGBHEG_26450 | -
rxn02364_c0: 3,4-Dihydroxyphenylacetaldehyde:NAD+ oxidoreductase | H2O + NAD + Protocatechuatealdehyde <-> 2 H+ + NADH + Homoprotocatechuate | cytosol | 1.2.1.29 | EGBHEG_04120 or EGBHEG_26430 or EGBHEG_26450 | -
rxn03550_c0: p-cumic aldehyde:NAD+ oxidoreductase | H2O + NAD + Cuminaldehyde <-> 2 H+ + NADH + p-Cumate | cytosol | 1.2.1.29 | EGBHEG_04120 or EGBHEG_26430 or EGBHEG_26450 | -